AGORA 1.03 Lactobacillus salivarius salivarius UCC118: Nucleotide salvage pathway
Organism: Lactobacillus salivarius salivarius UCC118
4 reactions and 4 genes.

reaction | equation | compartment | EC | gene rule | PMID
ADPT: Adenine Phosphoribosyltransferase | Adenine + 5-Phospho-alpha-D-ribose 1-diphosphate -> AMP + Diphosphate | cytosol | 2.4.2.7, 2.4.2.8 | 362948.14.peg.1162 | -
GUAPRT: Guanine Phosphoribosyltransferase | Guanine + 5-Phospho-alpha-D-ribose 1-diphosphate -> GMP + Diphosphate | cytosol | 2.4.2.22, 2.4.2.7, 2.4.2.8 | 362948.14.peg.1431 | -
HXPRT: Hypoxanthine Phosphoribosyltransferase (Hypoxanthine) | Hypoxanthine + 5-Phospho-alpha-D-ribose 1-diphosphate -> IMP + Diphosphate | cytosol | 2.4.2.8 | 362948.14.peg.1431 | -
UPPRT: uracil phosphoribosyltransferase | 5-Phospho-alpha-D-ribose 1-diphosphate + uracil -> Diphosphate + UMP | cytosol | 2.4.2.9 | (362948.14.peg.672 and 362948.14.peg.901) or 362948.14.peg.901 | -